Valine, leucine, and isoleucine metabolism in Bacillus subtilis subsp. subtilis str. 168
Subsystem of pl1_transposed_filled_constrained (YahyaFarooqi/AntiGEM), a genome-scale metabolic model of Bacillus subtilis subsp. subtilis str. 168. It holds 15 reactions and 15 genes.
The model file names no subsystems; reactions are grouped by the subsystem or pathway that their identifiers have in BiGG, VMH, KEGG or MetaCyc, so a group may be only a fragment of its pathway.

1. Acyl CoA dehydrogenase  isobutyryl CoA (ACOADH2), EC 1.3.99.2
   2 Isobutyryl-CoA + O2 → 2 2-Methylprop-2-enoyl-CoA + 2 H2O  (cytosol)
   Genes: ydbM [BSU04520] or ldeJ [BSU18260] or fadE [BSU32820]

2. Dihydroxy-acid dehydratase (2,3-dihydroxy-3-methylbutanoate) (DHAD1), EC 4.2.1.9
   (R)-2,3-Dihydroxy-3-methylbutanoate → 3-Methyl-2-oxobutanoate + H2O  (cytosol)
   Genes: ilvD [BSU21870]

3. 2-isopropylmalate synthase (IPPS), EC 2.3.3.13
   3-Methyl-2-oxobutanoate + Acetyl-CoA + H2O → 3-Carboxy-3-hydroxy-4-methylpentanoate + CoA + H+  (cytosol)
   Genes: leuA [BSU28280]

4. 2-isopropylmalate hydratase (IPPMIb), EC 4.2.1.33
   2-Isopropylmaleate + H2O ⇌ 3-Carboxy-3-hydroxy-4-methylpentanoate  (cytosol)
   Genes: leuC [BSU28260] and leuD [BSU28250]

5. Valine dehydrogenase (VALDHr), EC 1.4.1.23, 1.4.1.9
   H2O + NAD+ + L-Valine ⇌ 3-Methyl-2-oxobutanoate + H+ + NADH + Ammonium  (cytosol)
   Genes: bcd [BSU24080]

6. Isoleucine transaminase (ILETA), EC 2.6.1.42
   2-Oxoglutarate + L-Isoleucine ⇌ (S)-3-Methyl-2-oxopentanoate + L-Glutamate  (cytosol)
   Genes: ilvE [BSU02390] or ilvK [BSU38550]

7. Leucine transaminase (LEUTA), EC 2.6.1.42, 2.6.1.6, 2.6.1.67
   2-Oxoglutarate + L-Leucine ⇌ 4-Methyl-2-oxopentanoate + L-Glutamate  (cytosol)
   Genes: ilvK [BSU38550] or ilvE [BSU02390]

8. L leucine dehydrogenase (LLEUDr), EC 1.4.1.9
   H2O + L-Leucine + NAD+ ⇌ 4-Methyl-2-oxopentanoate + H+ + NADH + Ammonium  (cytosol)
   Genes: bcd [BSU24080]

9. 3-isopropylmalate dehydrogenase (IPMD), EC 1.1.1.85
   3-Carboxy-2-hydroxy-4-methylpentanoate + NAD+ → 3-Carboxy-4-methyl-2-oxopentanoate + H+ + NADH  (cytosol)
   Genes: leuB [BSU28270]

10. 2-Oxo-4-methyl-3-carboxypentanoate decarboxylation (OMCDC), EC 1.1.1.85
   3-Carboxy-4-methyl-2-oxopentanoate + H+ → 4-Methyl-2-oxopentanoate + CO2  (cytosol)

11. 3-isopropylmalate dehydratase (IPPMIa), EC 4.2.1.33
   3-Carboxy-2-hydroxy-4-methylpentanoate ⇌ 2-Isopropylmaleate + H2O  (cytosol)
   Genes: leuC [BSU28260] and leuD [BSU28250]

12. Ketol-acid reductoisomerase (2,3-dihydroxy-3-methylbutanoate) (KARA1), EC 1.1.1.86, 1.1.1.383
   (R)-2,3-Dihydroxy-3-methylbutanoate + NADP+ ⇌ (S)-2-Acetolactate + H+ + NADPH  (cytosol)
   Genes: ilvC [BSU28290]

13. Acetolactate synthase (ACLS), EC 2.2.1.6
   H+ + 2 Pyruvate → (S)-2-Acetolactate + CO2  (cytosol)
   Genes: (ilvB [BSU28310] and ilvH [BSU28300]) or alsS [BSU36010]

14. 2-aceto-2-hydroxybutanoate synthase (ACHBS), EC 2.2.1.6
   2-Oxobutanoate + H+ + Pyruvate → (S)-2-Aceto-2-hydroxybutanoate + CO2  (cytosol)
   Genes: alsS [BSU36010] or (ilvB [BSU28310] and ilvH [BSU28300])

15. Ketol-acid reductoisomerase (2-Acetolactate) (KARA2), EC 1.1.1.86
   (S)-2-Aceto-2-hydroxybutanoate + H+ + NADPH ⇌ (R)-2,3-Dihydroxy-3-methylpentanoate + NADP+  (cytosol)
   Genes: ilvC [BSU28290]